One subsystem of 1916227.0 (lanl/friendlyNets), a genome-scale metabolic model of Candidatus Gastranaerophilales bacterium HUM_14: 4 reactions and 6 genes.
The model file names no subsystems; reactions are grouped by the subsystem or pathway that their identifiers have in BiGG, VMH, KEGG or MetaCyc, so a group may be only a fragment of its pathway.

- Isocitrate ⇌ cis-Aconitate + H2O in the cytosol. isocitrate hydro-lyase (cis-aconitate-forming) (EC 4.2.1.3), encoded by DAB07999.1 or DAB07934.1.
- Citrate ⇌ H2O + cis-Aconitate in the cytosol. citrate hydro-lyase (cis-aconitate-forming) (EC 4.2.1.3, 4.2.1.4), encoded by DAB07999.1 or DAB07934.1.
- H2O + Acetyl-CoA + Oxaloacetate → CoA + H+ + Citrate in the cytosol. acetyl-CoA:oxaloacetate C-acetyltransferase (thioester-hydrolysing) (EC 2.3.3.1, 2.3.3.16, 2.3.3.3), encoded by DAB07233.1.
- 2 Oxidizedferredoxin + CoA + 2-Oxoglutarate → Succinyl-CoA + 2 Reducedferredoxin + CO2 + H+ in the cytosol. 2-oxoglutarate:ferredoxin oxidoreductase (decarboxylating) (EC 1.2.7.3), encoded by DAB06731.1 or DAB06732.1 or DAB06730.1.

Genes: DAB07999.1, DAB07934.1, DAB07233.1, DAB06731.1, DAB06732.1, DAB06730.1

Subsystem: Citrate cycle (TCA cycle)